AGORA2 Blautia nov ERR2221269: NAD metabolism
Organism: Blautia nov ERR2221269
16 reactions and 13 genes.

1. L-aspartate oxidase (ASPO1), EC 1.4.3.16
   L-aspartate + H2O + O2 => Hydrogen peroxide + Ammonium + Oxaloacetate  (cytosol)
   Genes: ERR2221269.contigs.RAST.CDS.151 or ERR2221269.contigs.RAST.CDS.888

2. L-aspartate oxidase (ASPO5), EC 1.4.3.16
   L-aspartate + Fumarate => H+ + Iminoaspartate + Succinate  (cytosol)

3. quinolinate synthase (QULNS), EC 4.1.99.-
   Dihydroxyacetone phosphate + Iminoaspartate => 2 H2O + phosphate + quinolinate(2-)  (cytosol)
   Genes: ERR2221269.contigs.RAST.CDS.150

4. Nicotinate-Nucleotide Diphosphorylase (Carboxylating) (NNDPR), EC 2.4.2.19
   2 H+ + 5-Phospho-alpha-D-ribose 1-diphosphate + quinolinate(2-) => CO2 + Nicotinate D-ribonucleotide + Diphosphate  (cytosol)
   Genes: ERR2221269.contigs.RAST.CDS.152

5. Nicotinate-Nucleotide Adenylyltransferase (NNATr), EC 2.7.7.1, 2.7.7.18
   ATP + H+ + Nicotinate D-ribonucleotide => Deamino-NAD+ + Diphosphate  (cytosol)
   Genes: ERR2221269.contigs.RAST.CDS.1445

6. NAD synthase (nh3) (NADS1), EC 6.3.1.5, 6.3.5.1
   ATP + Deamino-NAD+ + Ammonium => AMP + H+ + NAD+ + Diphosphate  (cytosol)
   Genes: ERR2221269.contigs.RAST.CDS.3109

7. NAD Synthase (Glutamine-Hydrolysing) (NADS2), EC 6.3.5.1
   ATP + Deamino-NAD+ + L-glutamine + H2O => AMP + L-glutamate + H+ + NAD+ + Diphosphate  (cytosol)
   Genes: ERR2221269.contigs.RAST.CDS.3109

8. Nicotinate-nucleotide dimethylbenzimidazole phosphoribosyltransferase (NNDMBRT), EC 2.4.2.21
   5,6-Dimethylbenzimidazole + Nicotinate D-ribonucleotide => N1-(5-Phospho-alpha-D-ribosyl)-5,6-dimethylbenzimidazole + H+ + Nicotinate  (cytosol)
   Genes: ERR2221269.contigs.RAST.CDS.2219

9. NAPRTase (NAPRT), EC 2.4.2.11
   H+ + Nicotinate + 5-Phospho-alpha-D-ribose 1-diphosphate => Nicotinate D-ribonucleotide + Diphosphate  (cytosol)
   Genes: ERR2221269.contigs.RAST.CDS.2342

10. Nicotinate D-Ribonucleotide Phosphohydrolase (NT5C), EC 3.1.3.-, 3.1.3.5
   H2O + Nicotinate D-ribonucleotide => Nicotinate D-ribonucleoside + phosphate  (cytosol)
   Genes: ERR2221269.contigs.RAST.CDS.2251

11. nucleotide phosphatase (NP1_r), EC 2.4.2.1
   H+ + Nicotinate + alpha-D-Ribose 1-phosphate <=> Nicotinate D-ribonucleoside + phosphate  (cytosol)
   Genes: ERR2221269.contigs.RAST.CDS.2620

12. L-aspartate oxidase (ASPO6), EC 1.4.3.16
   L-aspartate + O2 => Hydrogen peroxide + H+ + Iminoaspartate  (cytosol)
   Genes: ERR2221269.contigs.RAST.CDS.888 or ERR2221269.contigs.RAST.CDS.151

13. NAD Kinase (NADK), EC 2.7.1.23
   ATP + NAD+ => ADP + H+ + NADP+  (cytosol)
   Genes: ERR2221269.contigs.RAST.CDS.3364

14. NAD kinase (dTTP) (NADK2), EC 2.7.1.23
   dTTP + NAD+ => dTDP + H+ + NADP+  (cytosol)
   Genes: ERR2221269.contigs.RAST.CDS.3364

15. Purine-Nucleoside Phosphorylase (PNP), EC 2.4.2.-, 2.4.2.1
   phosphate + N-Ribosylnicotinamide <=> H+ + Nicotinamide + alpha-D-Ribose 1-phosphate  (cytosol)
   Genes: ERR2221269.contigs.RAST.CDS.2620

16. nicotinamidase (NNAM), EC 3.5.1.19
   H2O + Nicotinamide => Nicotinate + Ammonium  (cytosol)
   Genes: ERR2221269.contigs.RAST.CDS.1701 or ERR2221269.contigs.RAST.CDS.2732